ec042 (PaulineGHG/aucomana): lipid IVA biosynthesis (P. putida)
Organism: an organism or community that the file does not name
6 reactions and 6 genes.

1. acyl-[acyl-carrier-protein]--UDP-N-acetylglucos am ine O-acyltransferase
   UDP-N-acetyl-α-D-glucosamine + a (3R)-3-hydroxydecanoyl-[acp] => UDP-3-O-[(3R)-3-hydroxydecanoyl]-N-acetyl-α-D-glucosamine + a soluble [acyl-carrier protein]  (cytosol)
   Genes: EC042_0179

2. RXN-20788
   UDP-3-O-[(3R)-3-hydroxydecanoyl]-N-acetyl-α-D-glucosamine + H2O => UDP-3-O-(3-hydroxydecanoyl)-α-D-glucosamine + acetate  (cytosol)
   Genes: EC042_0097

3. UDP-3-O-[3-hydroxymyristoyl] glucosamine N-acyltransferase
   a (3R)-3-hydroxydodecanoyl-[acp] + UDP-3-O-(3-hydroxydecanoyl)-α-D-glucosamine => UDP-2-N-[(3R)-3-hydroxydodecanoyl]-3-O-[(3R)-3-hydroxydecanoyl]-α-D-glucosamine + a soluble [acyl-carrier protein] + H+  (cytosol)
   Genes: EC042_0177

4. lipid-A-disaccharide synthase
   UDP-2-N-[(3R)-3-hydroxydodecanoyl]-3-O-[(3R)-3-hydroxydecanoyl]-α-D-glucosamine + lipid X (P. putida) => lipid A disaccharide (P. putida) + UDP + H+  (cytosol)
   Genes: EC042_0180

5. tetraacyldisaccharide 4'-kinase (lipid A 4'-kinase)
   lipid A disaccharide (P. putida) + ATP => lipid IVA (P. putida) + ADP + H+  (cytosol)
   Genes: EC042_1005

6. UDP-2,3-diacylglucosamine hydrolase
   UDP-2-N-[(3R)-3-hydroxydodecanoyl]-3-O-[(3R)-3-hydroxydecanoyl]-α-D-glucosamine + H2O => UMP + lipid X (P. putida) + 2 H+  (cytosol)
   Genes: EC042_0567